A KEGG organism pathway
Organism: Klebsiella pneumoniae subsp. pneumoniae HS11286 (Prokaryotes > Bacteria > Enterobacteria > Klebsiella)
Derived from the reference map by orthology, which does not show that the pathway is active here.

Reactions
L-Aspartate => L-Asparagine. ATP + L-Aspartate + Ammonia <=> AMP + Diphosphate + L-Asparagine (R00483, EC 6.3.1.1). Catalysed by aspartate--ammonia ligase: KPHS_00030.
L-Asparagine => L-Aspartate. L-Asparagine + H2O <=> L-Aspartate + Ammonia (R00485, EC 3.5.1.1). Catalysed by L-asparaginase: KPHS_20440, KPHS_20950; L-asparaginase / beta-aspartyl-peptidase: KPHS_16950.
3-Cyano-L-alanine => gamma-Glutamyl-beta-cyanoalanine. 3-Cyano-L-alanine + L-Glutamate <=> gamma-Glutamyl-beta-cyanoalanine + H2O (R03970, EC 2.3.2.2). Catalysed by gamma-glutamyltranspeptidase / glutathione hydrolase: KPHS_49600.
3-Aminopropiononitrile => gamma-Glutamyl-beta-aminopropiononitrile. 3-Aminopropiononitrile + L-Glutamate <=> gamma-Glutamyl-beta-aminopropiononitrile + H2O (R03971, EC 2.3.2.2). Catalysed by gamma-glutamyltranspeptidase / glutathione hydrolase: KPHS_49600.
Dhurrin => (S)-4-Hydroxymandelonitrile. Dhurrin + H2O <=> (S)-4-Hydroxymandelonitrile + beta-D-Glucose (R10035, EC 3.2.1.21). Catalysed by beta-glucosidase: KPHS_36320.
Glycine <=> L-Serine. 5,10-Methylenetetrahydrofolate + Glycine + H2O <=> Tetrahydrofolate + L-Serine (R00945, EC 2.1.2.1). Catalysed by glycine hydroxymethyltransferase: KPHS_39470.
Prunasin => Mandelonitrile. Prunasin + H2O <=> Mandelonitrile + D-Glucose (R02558, EC 3.2.1.21). Catalysed by beta-glucosidase: KPHS_36320.
Amygdalin => Prunasin. Prunasin + D-Glucose <=> Amygdalin + H2O (R02985, EC 3.2.1.21). Catalysed by beta-glucosidase: KPHS_36320.
Lotaustralin => (2R)-2-Hydroxy-2-methylbutanenitrile. Lotaustralin + H2O <=> (2R)-2-Hydroxy-2-methylbutanenitrile + beta-D-Glucose (R10039, EC 3.2.1.21). Catalysed by beta-glucosidase: KPHS_36320.
Linamarin => Acetone cyanohydrin. Linamarin + H2O <=> Acetone cyanohydrin + beta-D-Glucose (R10040, EC 3.2.1.21). Catalysed by beta-glucosidase: KPHS_36320.

Name of this pathway: Cyanoamino acid metabolism - Klebsiella pneumoniae subsp. pneumoniae HS11286
KEGG pathway kpm00460
Class: Metabolism > Metabolism of other amino acids
